A KEGG organism pathway
Organism: Halomicrobium mukohataei JP60 (Prokaryotes > Archaea > Methanobacteriota > Halomicrobium) (part 2 of 2)
The steps and any description are KEGG's general ones. This genome's genes are matched to them by orthology.

Further reactions:
* 5-Amino-6-(1-D-ribitylamino)uracil + L-3,4-Dihydroxybutan-2-one 4-phosphate <=> 6,7-Dimethyl-8-(D-ribityl)lumazine. 5-Amino-6-(1-D-ribitylamino)uracil + L-3,4-Dihydroxybutan-2-one 4-phosphate <=> 6,7-Dimethyl-8-(D-ribityl)lumazine + 2 H2O + Orthophosphate (R04457, EC 2.5.1.78). Catalysed by 6,7-dimethyl-8-ribityllumazine synthase: E5139_12675.
* 6,7-Dimethyl-8-(D-ribityl)lumazine <=> Riboflavin. 2 6,7-Dimethyl-8-(D-ribityl)lumazine <=> Riboflavin + 5-Amino-6-(1-D-ribitylamino)uracil (R00066, EC 2.5.1.9). Catalysed by riboflavin synthase: E5139_05900.
* FMN <=> FAD. ATP + FMN <=> Diphosphate + FAD (R00161, EC 2.7.7.2). Catalysed by FAD synthetase: E5139_12660.
* D-Mannose 6-phosphate <=> D-Mannose 1-phosphate (R01818, EC 5.4.2.8). Catalysed by phosphomannomutase / phosphoglucomutase: glmM (E5139_07440).
* D-Mannose 1-phosphate <=> GDP-mannose. GTP + D-Mannose 1-phosphate <=> Diphosphate + GDP-mannose (R00885, EC 2.7.7.13). Catalysed by mannose-1-phosphate guanylyltransferase: E5139_08285.
* Indoleglycerol phosphate <=> Indole. Indoleglycerol phosphate <=> Indole + D-Glyceraldehyde 3-phosphate (R02340, EC 4.2.1.20). Catalysed by tryptophan synthase alpha chain: E5139_02450; tryptophan synthase beta chain: trpB.
* L-Methionine <=> S-Adenosyl-L-methionine. Orthophosphate + Diphosphate + S-Adenosyl-L-methionine <=> ATP + L-Methionine + H2O (R00177, EC 2.5.1.6). Catalysed by S-adenosylmethionine synthetase: E5139_14665.
* L-Arogenate <=> L-Phenylalanine. L-Arogenate <=> L-Phenylalanine + H2O + CO2 (R00691, EC 4.2.1.51). Catalysed by prephenate dehydratase: pheA.
* Cadaverine => N-Hydroxycadaverine. Cadaverine + FADH2 + Oxygen <=> N-Hydroxycadaverine + FAD + H2O (R13598, EC 1.14.13.-). Catalysed by putrescine/cadaverine/1,3-diaminopropane N-hydroxylase: E5139_16535.
* trans,trans-Farnesyl diphosphate <=> di-trans,poly-cis-Undecaprenyl diphosphate. trans,trans-Farnesyl diphosphate + 8 Isopentenyl diphosphate <=> di-trans,poly-cis-Undecaprenyl diphosphate + 8 Diphosphate (R06447, EC 2.5.1.31). Catalysed by undecaprenyl diphosphate synthase: E5139_10860.
* Acetyl-CoA <=> Malonyl-CoA. ATP + Acetyl-CoA + HCO3- <=> ADP + Orthophosphate + Malonyl-CoA (R00742, EC 6.4.1.2). Catalysed by acetyl-CoA/propionyl-CoA/long-chain acyl-CoA carboxylase, biotin carboxylase, biotin carboxyl carrier protein: E5139_00145; acetyl-CoA/propionyl-CoA carboxylase carboxyl transferase subunit: E5139_00135, E5139_14545; acetyl-CoA/propionyl-CoA carboxylase, PccX subunit: E5139_14550.
* Acetaldehyde <=> Acetate. Acetaldehyde + NAD+ + H2O <=> Acetate + NADH + H+ (R00710, EC 1.2.1.3). Catalysed by aldehyde dehydrogenase (NAD+): E5139_14845.
* Acetate <=> Acetyl-CoA. ATP + Acetate + CoA <=> AMP + Diphosphate + Acetyl-CoA (R00235, EC 6.2.1.1). Catalysed by acetyl-CoA synthetase: E5139_13415, acs (E5139_13980).
* Propanoyl-CoA + Acetyl-CoA <=> 2-Methylacetoacetyl-CoA. Propanoyl-CoA + Acetyl-CoA <=> CoA + 2-Methylacetoacetyl-CoA (R00927, EC 2.3.1.16). Catalysed by acetyl-CoA acyltransferase: E5139_06860.
* Malonyl-CoA <=> Dodecanoyl-[acyl-carrier protein]. Malonyl-CoA + Acetyl-CoA <=> Dodecanoyl-[acyl-carrier protein] (R11671). Catalysed by 3-oxoacyl-[acyl-carrier protein] reductase: E5139_08120, E5139_08275, E5139_14540.
* L-Aspartate <=> Oxaloacetate. L-Aspartate + 2-Oxoglutarate <=> Oxaloacetate + L-Glutamate (R00355, EC 2.6.1.1). Catalysed by aspartate aminotransferase: E5139_01390, E5139_12670.
* Glycerone phosphate <=> sn-Glycerol 1-phosphate. sn-Glycerol 1-phosphate + NAD+ <=> Glycerone phosphate + NADH + H+ (R05679, EC 1.1.1.261). Catalysed by glycerol-1-phosphate dehydrogenase [NAD(P)+]: E5139_02930.
* sn-Glycerol 1-phosphate <=> 3-(O-Geranylgeranyl)-sn-glycerol 1-phosphate. Geranylgeranyl diphosphate + sn-Glycerol 1-phosphate <=> Diphosphate + 3-(O-Geranylgeranyl)-sn-glycerol 1-phosphate (R04158, EC 2.5.1.41). Catalysed by phosphoglycerol geranylgeranyltransferase: E5139_02350, E5139_04750.
* 2,3-Bis-(O-geranylgeranyl)-sn-glycerol 1-phosphate <=> CDP-2,3-bis-(O-geranylgeranyl)-sn-glycerol. CTP + 2,3-Bis-(O-geranylgeranyl)-sn-glycerol 1-phosphate <=> Diphosphate + CDP-2,3-bis-(O-geranylgeranyl)-sn-glycerol (R08966, EC 2.7.7.67). Catalysed by CDP-2,3-bis-(O-geranylgeranyl)-sn-glycerol synthase: E5139_08705.
* CDP-2,3-bis-(O-geranylgeranyl)-sn-glycerol <=> 2,3-Bis-(O-geranylgeranyl)-sn-glycero-1-phospho-L-serine. CDP-2,3-bis-(O-geranylgeranyl)-sn-glycerol + L-Serine <=> CMP + 2,3-Bis-(O-geranylgeranyl)-sn-glycero-1-phospho-L-serine (R10255, EC 2.7.8.38). Catalysed by archaetidylserine synthase: E5139_15090.
* 2,3-Bis-(O-geranylgeranyl)-sn-glycerol 1-phosphate <=> 2,3-Bis-(O-phytanyl)-sn-glycerol 1-phosphate. 2,3-Bis-(O-phytanyl)-sn-glycerol 1-phosphate + 8 NAD+ <=> 2,3-Bis-(O-geranylgeranyl)-sn-glycerol 1-phosphate + 8 NADH + 8 H+ (R10325, EC 1.3.1.101). Catalysed by digeranylgeranylglycerophospholipid reductase: E5139_02700, E5139_02875, E5139_12890, E5139_14170.
* 2,3-Bis-(O-geranylgeranyl)-sn-glycerol 1-phosphate <=> 2,3-Bis-(O-phytanyl)-sn-glycerol 1-phosphate. 2,3-Bis-(O-phytanyl)-sn-glycerol 1-phosphate + 8 NADP+ <=> 2,3-Bis-(O-geranylgeranyl)-sn-glycerol 1-phosphate + 8 NADPH + 8 H+ (R10326, EC 1.3.1.101). Catalysed by digeranylgeranylglycerophospholipid reductase: E5139_02700, E5139_02875, E5139_12890, E5139_14170.
* 2,3-Bis-(O-geranylgeranyl)-sn-glycerol 1-phosphate <=> 2,3-Bis-(O-phytanyl)-sn-glycerol 1-phosphate. 2,3-Bis-(O-phytanyl)-sn-glycerol 1-phosphate + Acceptor <=> 2,3-Bis-(O-geranylgeranyl)-sn-glycerol 1-phosphate + Reduced acceptor (R10331, EC 1.3.7.11). Catalysed by digeranylgeranylglycerophospholipid reductase: E5139_02700, E5139_02875, E5139_12890, E5139_14170.
* Glycerone phosphate <=> sn-Glycerol 1-phosphate. sn-Glycerol 1-phosphate + NADP+ <=> Glycerone phosphate + NADPH + H+ (R05680, EC 1.1.1.261). Catalysed by glycerol-1-phosphate dehydrogenase [NAD(P)+]: E5139_02930.
* Pyruvate <=> Phosphoenolpyruvate. ATP + Pyruvate + H2O <=> AMP + Phosphoenolpyruvate + Orthophosphate (R00199, EC 2.7.9.2). Catalysed by pyruvate, water dikinase: ppsA (E5139_02260).
* Pyruvate <=> Phosphoenolpyruvate. ATP + Pyruvate <=> ADP + Phosphoenolpyruvate (R00200, EC 2.7.1.40). Catalysed by pyruvate kinase: pyk (E5139_15690).
* Pyruvate <=> Acetyl-CoA. Pyruvate + CoA + NAD+ <=> Acetyl-CoA + CO2 + NADH + H+ (R00209, EC 1.2.1.104). Catalysed by pyruvate dehydrogenase E1 component subunit alpha: pdhA (E5139_06545); pyruvate dehydrogenase E1 component subunit beta: E5139_06550; dihydrolipoyl dehydrogenase: lpdA; pyruvate dehydrogenase E2 component (dihydrolipoyllysine-residue acetyltransferase): E5139_06555.
* Pyruvate <=> Acetyl-CoA. 2 Reduced ferredoxin + Acetyl-CoA + CO2 + 2 H+ <=> 2 Oxidized ferredoxin + Pyruvate + CoA (R01196, EC 1.2.7.1, 1.2.7.11). Catalysed by pyruvate ferredoxin oxidoreductase alpha subunit: E5139_13945; pyruvate ferredoxin oxidoreductase beta subunit: E5139_13950; 2-oxoglutarate/2-oxoacid ferredoxin oxidoreductase subunit alpha: E5139_02680; 2-oxoglutarate/2-oxoacid ferredoxin oxidoreductase subunit beta: E5139_02685.
* Sinapyl alcohol <=> Syringyl lignin (R03919, EC 1.11.1.21). Catalysed by catalase-peroxidase: katG (E5139_06885).
* L-Tyrosine <=> 3-(4-Hydroxyphenyl)pyruvate. L-Tyrosine + 2-Oxoglutarate <=> 3-(4-Hydroxyphenyl)pyruvate + L-Glutamate (R00734, EC 2.6.1.1, 2.6.1.9). Catalysed by aspartate aminotransferase: E5139_01390, E5139_12670; histidinol-phosphate aminotransferase: E5139_15005.
* L-Tyrosine <=> Tyramine. L-Tyrosine <=> Tyramine + CO2 (R00736, EC 4.1.1.25). Catalysed by tyrosine decarboxylase / aspartate 1-decarboxylase: mfnA.
* Coniferyl alcohol <=> Guaiacyl lignin (R02596, EC 1.11.1.21). Catalysed by catalase-peroxidase: katG.
* 4-Coumaryl alcohol <=> p-Hydroxyphenyl lignin (R04007, EC 1.11.1.21). Catalysed by catalase-peroxidase: katG.
* 2-Oxoglutarate <=> Succinyl-CoA. 2 Reduced ferredoxin + Succinyl-CoA + CO2 + 2 H+ <=> 2 Oxidized ferredoxin + 2-Oxoglutarate + CoA (R01197, EC 1.2.7.11, 1.2.7.3). Catalysed by 2-oxoglutarate/2-oxoacid ferredoxin oxidoreductase subunit alpha: E5139_02680; 2-oxoglutarate/2-oxoacid ferredoxin oxidoreductase subunit beta: E5139_02685.
* 2-Oxoglutarate <=> Succinyl-CoA. 2-Oxoglutarate + CoA + NAD+ <=> Succinyl-CoA + CO2 + NADH + H+ (R08549, EC 1.2.1.105). Catalysed by dihydrolipoyl dehydrogenase: lpdA.
* L-Glutamate + L-Aspartate 4-semialdehyde <=> 2-Oxoglutarate + L-2,4-Diaminobutanoate (R06977, EC 2.6.1.76). Catalysed by diaminobutyrate-2-oxoglutarate transaminase: E5139_16515.
* Links L-2,4-Diaminobutanoate and 1,3-Diaminopropane. L-2,4-Diaminobutanoate <=> 1,3-Diaminopropane + CO2 (R07650, EC 4.1.1.86). Catalysed by L-2,4-diaminobutyrate decarboxylase: E5139_16520.
* Protoporphyrin <=> Magnesium protoporphyrin. ATP + Protoporphyrin + Magnesium cation + H2O <=> ADP + Orthophosphate + Magnesium protoporphyrin + 2 H+ (R03877, EC 6.6.1.1). Catalysed by magnesium chelatase subunit D: E5139_12420.
* Heme <=> Heme O. Heme + H2O + trans,trans-Farnesyl diphosphate <=> Heme O + Diphosphate (R07411, EC 2.5.1.141). Catalysed by heme o synthase: cyoE (E5139_01280).
* Heme O <=> Heme A. Heme O + H2O + 2 Acceptor <=> Heme A + 2 Reduced acceptor (R07412, EC 1.17.99.9). Catalysed by heme a synthase: E5139_11905.
* 3-Phospho-D-glycerate <=> 3-Phospho-D-glyceroyl phosphate. ATP + 3-Phospho-D-glycerate <=> ADP + 3-Phospho-D-glyceroyl phosphate (R01512, EC 2.7.2.3). Catalysed by phosphoglycerate kinase: E5139_05800.
* 3-Phospho-D-glycerate <=> 3-Phosphonooxypyruvate. 3-Phospho-D-glycerate + NAD+ <=> 3-Phosphonooxypyruvate + NADH + H+ (R01513, EC 1.1.1.95). Catalysed by D-3-phosphoglycerate dehydrogenase / 2-oxoglutarate reductase: E5139_04290, E5139_07140.
* L-Serine <=> Pyruvate. L-Serine <=> Pyruvate + Ammonia (R00220, EC 4.3.1.19). Catalysed by threonine dehydratase: E5139_07345, E5139_16080.
* L-Serine <=> O-Phospho-L-serine. O-Phospho-L-serine + H2O <=> L-Serine + Orthophosphate (R00582, EC 3.1.3.3). Catalysed by phosphoserine phosphatase: serB (E5139_07270).
* 2-(2'-Methylthio)ethylmalic acid <=> 3-(2'-Methylthio)ethylmalic acid (R08620, EC 4.2.1.170). Catalysed by 3-isopropylmalate/(R)-2-methylmalate dehydratase large subunit: leuC.
* 2-Oxo-5-methylthiopentanoic acid <=> Homomethionine. 2-Oxo-5-methylthiopentanoic acid + L-Amino acid <=> Homomethionine + 2-Oxo acid (R08622, EC 2.6.1.-). Catalysed by branched-chain amino acid aminotransferase: E5139_01920, E5139_08720.
* L-Homocysteine <=> L-Methionine. 5-Methyltetrahydropteroyltri-L-glutamate + L-Homocysteine <=> Tetrahydropteroyltri-L-glutamate + L-Methionine (R04405, EC 2.1.1.14). Catalysed by 5-methyltetrahydropteroyltriglutamate--homocysteine methyltransferase: E5139_00625, E5139_00630.
* D-Glycerate <=> 2-Phospho-D-glycerate. D-Glycerate + ATP <=> 2-Phospho-D-glycerate + ADP (R08572, EC 2.7.1.165). Catalysed by glycerate 2-kinase: E5139_15975.
* 2-Phospho-D-glycerate <=> Phosphoenolpyruvate. 2-Phospho-D-glycerate <=> Phosphoenolpyruvate + H2O (R00658, EC 4.2.1.11). Catalysed by enolase 1/2/3: E5139_00275.
* 2-Phospho-D-glycerate <=> 3-Phospho-D-glycerate (R01518, EC 5.4.2.12). Catalysed by 2,3-bisphosphoglycerate-independent phosphoglycerate mutase: E5139_10595.
* Ammonia <=> L-Glutamine. L-Glutamine + H2O <=> L-Glutamate + Ammonia (R00256, EC 3.5.1.2, 6.3.5.5). Catalysed by carbamoyl-phosphate synthase large subunit: E5139_10470, carB; carbamoyl-phosphate synthase small subunit: carA; phosphoribosylformylglycinamidine synthase subunit PurQ / glutaminase: purQ (E5139_10285).
* L-Proline <=> (S)-1-Pyrroline-5-carboxylate. L-Proline + NAD+ <=> (S)-1-Pyrroline-5-carboxylate + NADH + H+ (R01248, EC 1.5.1.2). Catalysed by pyrroline-5-carboxylate reductase: proC (E5139_16815).
* L-Proline <=> (S)-1-Pyrroline-5-carboxylate. L-Proline + NADP+ <=> (S)-1-Pyrroline-5-carboxylate + NADPH + H+ (R01251, EC 1.5.1.2). Catalysed by pyrroline-5-carboxylate reductase: proC.
* L-Proline <=> (S)-1-Pyrroline-5-carboxylate. L-Proline + Quinone <=> (S)-1-Pyrroline-5-carboxylate + Hydroquinone (R01253, EC 1.5.5.2). Catalysed by proline dehydrogenase: E5139_08710.
* ATP + Glycerol <=> ADP + sn-Glycerol 3-phosphate (R00847, EC 2.7.1.30). Catalysed by glycerol kinase: glpK (E5139_15710).
* Links D-Glyceraldehyde and D-Glycerate. D-Glyceraldehyde + NAD+ + H2O <=> D-Glycerate + NADH + H+ (R01752, EC 1.2.1.3). Catalysed by aldehyde dehydrogenase (NAD+): E5139_14845.
* ADP <=> ATP. ATP + NDP <=> ADP + Nucleoside triphosphate (R00331, EC 2.7.4.6). Catalysed by nucleoside-diphosphate kinase: E5139_00395.
* S-Adenosylmethioninamine + Putrescine <=> Spermidine. S-Adenosylmethioninamine + Putrescine <=> 5'-Methylthioadenosine + Spermidine (R01920, EC 2.5.1.16). Catalysed by spermidine synthase: E5139_15275.
* sn-Glycerol 3-phosphate <=> Glycerone phosphate. sn-Glycerol 3-phosphate + FAD <=> Glycerone phosphate + FADH2 (R00848, EC 1.1.5.3). Catalysed by glycerol-3-phosphate dehydrogenase: E5139_00130, glpA (E5139_15720); glycerol-3-phosphate dehydrogenase subunit B: glpB (E5139_15725); glycerol-3-phosphate dehydrogenase subunit C: E5139_15730.
* D-Fructose 1,6-bisphosphate <=> Glycerone phosphate + D-Glyceraldehyde 3-phosphate (R01068, EC 4.1.2.13). Catalysed by fructose-bisphosphate aldolase, class I: E5139_00605, E5139_01830; fructose-bisphosphate aldolase / 2-amino-3,7-dideoxy-D-threo-hept-6-ulosonate synthase: E5139_02445.
* D-Glyceraldehyde 3-phosphate <=> Glycerone phosphate (R01015, EC 5.3.1.1). Catalysed by triosephosphate isomerase (TIM): tpiA (E5139_14980).
* D-Glyceraldehyde 3-phosphate <=> 3-Phospho-D-glyceroyl phosphate. D-Glyceraldehyde 3-phosphate + Orthophosphate + NAD+ <=> 3-Phospho-D-glyceroyl phosphate + NADH + H+ (R01061, EC 1.2.1.12, 1.2.1.59). Catalysed by glyceraldehyde 3-phosphate dehydrogenase (phosphorylating): gap (E5139_06445); glyceraldehyde-3-phosphate dehydrogenase (NAD(P)+) (phosphorylating): E5139_05775.
* D-Glyceraldehyde 3-phosphate <=> 3-Phospho-D-glyceroyl phosphate. D-Glyceraldehyde 3-phosphate + Orthophosphate + NADP+ <=> 3-Phospho-D-glyceroyl phosphate + NADPH + H+ (R01063, EC 1.2.1.59). Catalysed by glyceraldehyde-3-phosphate dehydrogenase (NAD(P)+) (phosphorylating): E5139_05775.
* D-Ribose 5-phosphate <=> 5-Phospho-alpha-D-ribose 1-diphosphate. ATP + D-Ribose 5-phosphate <=> AMP + 5-Phospho-alpha-D-ribose 1-diphosphate (R01049, EC 2.7.6.1). Catalysed by ribose-phosphate pyrophosphokinase: prs (E5139_07720).
* D-Ribose 5-phosphate <=> D-Ribulose 5-phosphate (R01056, EC 5.3.1.6). Catalysed by ribose 5-phosphate isomerase A: rpiA (E5139_08845).
* D-Fructose 6-phosphate <=> D-Fructose 1,6-bisphosphate. D-Fructose 1,6-bisphosphate + H2O <=> D-Fructose 6-phosphate + Orthophosphate (R00762, EC 3.1.3.11). Catalysed by fructose-1,6-bisphosphatase I: E5139_01835.
* L-Aspartate 4-semialdehyde + 6-Deoxy-5-ketofructose 1-phosphate <=> 2-Amino-3,7-dideoxy-D-threo-hept-6-ulosonic acid. L-Aspartate 4-semialdehyde + 6-Deoxy-5-ketofructose 1-phosphate <=> 2-Amino-3,7-dideoxy-D-threo-hept-6-ulosonic acid + Hydroxypyruvaldehyde phosphate (R08568, EC 2.2.1.10). Catalysed by fructose-bisphosphate aldolase / 2-amino-3,7-dideoxy-D-threo-hept-6-ulosonate synthase: E5139_02445.
* 2-Amino-3,7-dideoxy-D-threo-hept-6-ulosonic acid <=> 3-Dehydroquinate. 2-Amino-3,7-dideoxy-D-threo-hept-6-ulosonic acid + H2O + NAD+ <=> 3-Dehydroquinate + Ammonia + NADH + H+ (R08569, EC 1.4.1.24). Catalysed by 3-dehydroquinate synthase II: E5139_02440.
* 2-Oxoadipate <=> Glutaryl-CoA. 2-Oxoadipate + CoA + NAD+ <=> Glutaryl-CoA + CO2 + NADH + H+ (R01933, EC 1.2.1.-). Catalysed by dihydrolipoyl dehydrogenase: lpdA.
* Glutaryl-CoA <=> Crotonoyl-CoA. Glutaryl-CoA + Electron-transferring flavoprotein <=> Crotonoyl-CoA + Reduced electron-transferring flavoprotein + CO2 (R02488, EC 1.3.8.6). Catalysed by glutaryl-CoA dehydrogenase: E5139_08775.
* Indole <=> L-Tryptophan. L-Serine + Indole <=> L-Tryptophan + H2O (R00674, EC 4.2.1.20). Catalysed by tryptophan synthase alpha chain: E5139_02450; tryptophan synthase beta chain: trpB.
* L-Arginine <=> Urea + L-Ornithine. L-Arginine + H2O <=> L-Ornithine + Urea (R00551, EC 3.5.3.1). Catalysed by arginase: rocF (E5139_00970).
* L-Arginine <=> Agmatine. L-Arginine <=> Agmatine + CO2 (R00566, EC 4.1.1.19). Catalysed by arginine decarboxylase: E5139_09705.
* Agmatine <=> Putrescine. Agmatine + H2O <=> Putrescine + Urea (R01157, EC 3.5.3.11). Catalysed by agmatinase: E5139_11145.
* Propanoyl-CoA <=> (S)-Methylmalonyl-CoA. ATP + Propanoyl-CoA + HCO3- <=> ADP + Orthophosphate + (S)-Methylmalonyl-CoA (R01859, EC 6.4.1.3). Catalysed by acetyl-CoA/propionyl-CoA/long-chain acyl-CoA carboxylase, biotin carboxylase, biotin carboxyl carrier protein: E5139_00145; acetyl-CoA/propionyl-CoA carboxylase carboxyl transferase subunit: E5139_00135, E5139_14545; acetyl-CoA/propionyl-CoA carboxylase, PccX subunit: E5139_14550.
* Prephenate <=> 3-(4-Hydroxyphenyl)pyruvate. Prephenate + NAD+ <=> 3-(4-Hydroxyphenyl)pyruvate + CO2 + NADH + H+ (R01728, EC 1.3.1.12). Catalysed by prephenate dehydrogenase: E5139_14910.
* Isocitrate <=> Oxalosuccinate. Isocitrate + NADP+ <=> Oxalosuccinate + NADPH + H+ (R01899, EC 1.1.1.42). Catalysed by isocitrate dehydrogenase: E5139_10665.
* Oxalosuccinate <=> 2-Oxoglutarate. Oxalosuccinate <=> 2-Oxoglutarate + CO2 (R00268, EC 1.1.1.42). Catalysed by isocitrate dehydrogenase: E5139_10665.
* (S)-Malate <=> Fumarate. (S)-Malate <=> Fumarate + H2O (R01082, EC 4.2.1.2). Catalysed by fumarate hydratase, class II: E5139_01185.
* D-Glucose 1-phosphate <=> alpha-D-Glucose 6-phosphate (R00959, EC 5.4.2.2). Catalysed by phosphomannomutase / phosphoglucomutase: glmM.
* alpha-D-Glucose 6-phosphate <=> beta-D-Glucose 6-phosphate (R02739, EC 5.3.1.9). Catalysed by glucose-6-phosphate isomerase: E5139_09750.
* D-Glucono-1,5-lactone 6-phosphate <=> 6-Phospho-D-gluconate. D-Glucono-1,5-lactone 6-phosphate + H2O <=> 6-Phospho-D-gluconate (R02035, EC 3.1.1.31). Catalysed by 6-phosphogluconolactonase: E5139_00465.
* 6-Phospho-D-gluconate <=> D-Ribulose 5-phosphate. 6-Phospho-D-gluconate + NADP+ <=> D-Ribulose 5-phosphate + CO2 + NADPH + H+ (R01528, EC 1.1.1.44). Catalysed by 6-phosphogluconate dehydrogenase: E5139_05320.
* 6-Phospho-D-gluconate <=> D-Ribulose 5-phosphate. 6-Phospho-D-gluconate + NAD+ <=> D-Ribulose 5-phosphate + CO2 + NADH + H+ (R10221, EC 1.1.1.343). Catalysed by 6-phosphogluconate dehydrogenase: E5139_05320.
* beta-D-Glucose 6-phosphate <=> D-Glucono-1,5-lactone 6-phosphate. beta-D-Glucose 6-phosphate + NAD+ <=> D-Glucono-1,5-lactone 6-phosphate + NADH + H+ (R10907, EC 1.1.1.388). Catalysed by NAD+ dependent glucose-6-phosphate dehydrogenase: E5139_06035.
* alpha-D-Glucose 6-phosphate <=> beta-D-Fructose 6-phosphate (R02740, EC 5.3.1.9). Catalysed by glucose-6-phosphate isomerase: E5139_09750.
* alpha-D-Glucose 6-phosphate <=> D-Fructose 6-phosphate (R13199, EC 5.3.1.9). Catalysed by glucose-6-phosphate isomerase: E5139_09750.
* D-Glucose 1-phosphate <=> D-Glucose 6-phosphate (R08639, EC 5.4.2.2). Catalysed by phosphomannomutase / phosphoglucomutase: glmM.
* D-Glucose 6-phosphate <=> D-Glucose. ATP + D-Glucose <=> ADP + D-Glucose 6-phosphate (R00299, EC 2.7.1.2). Catalysed by glucokinase: E5139_13425, E5139_15695.
* D-Glucose <=> D-Glucono-1,5-lactone. D-Glucose + Quinone <=> D-Glucono-1,5-lactone + Hydroquinone (R00305, EC 1.1.5.9). Catalysed by glucose dehydrogenase: E5139_15020.
* D-Glucose 6-phosphate <=> D-Fructose 6-phosphate (R00771, EC 5.3.1.9). Catalysed by glucose-6-phosphate isomerase: E5139_09750.
* 1D-myo-Inositol 3-phosphate <=> myo-Inositol. 1D-myo-Inositol 3-phosphate + H2O <=> myo-Inositol + Orthophosphate (R01187, EC 3.1.3.25). Catalysed by myo-inositol-1(or 4)-monophosphatase: E5139_03845, E5139_14245.
* Starch <=> Maltose + Dextrin. Starch <=> Dextrin + Maltose (R02112, EC 3.2.1.133). Catalysed by cyclomaltodextrinase / maltogenic alpha-amylase / neopullulanase: E5139_04340.
* Maltodextrin <=> Maltose. Maltodextrin + H2O <=> Maltose (R11262, EC 3.2.1.133). Catalysed by cyclomaltodextrinase / maltogenic alpha-amylase / neopullulanase: E5139_04340.
* L-Homoserine <=> O-Succinyl-L-homoserine. Succinyl-CoA + L-Homoserine <=> CoA + O-Succinyl-L-homoserine (R01777, EC 2.3.1.46). Catalysed by homoserine O-acetyltransferase/O-succinyltransferase: metX (E5139_08660).
* Succinate <=> Succinyl-CoA. ATP + Succinate + CoA <=> ADP + Orthophosphate + Succinyl-CoA (R00405, EC 6.2.1.5). Catalysed by succinyl-CoA synthetase alpha subunit: sucD (E5139_00865); succinyl-CoA synthetase beta subunit: sucC (E5139_00870).
* Succinate <=> Fumarate. Quinone + Succinate <=> Hydroquinone + Fumarate (R02164, EC 1.3.5.1). Catalysed by succinate dehydrogenase flavoprotein subunit: E5139_10360, E5139_13535; succinate dehydrogenase iron-sulfur subunit: E5139_13530; succinate dehydrogenase cytochrome b subunit: sdhC (E5139_13520); succinate dehydrogenase membrane anchor subunit: E5139_13525.
* L-Threonine <=> Glycine. L-Threonine <=> Glycine + Acetaldehyde (R00751, EC 4.1.2.48). Catalysed by threonine aldolase: E5139_13400.
* L-Threonine <=> 2-Oxobutanoate. L-Threonine <=> 2-Oxobutanoate + Ammonia (R00996, EC 4.3.1.19). Catalysed by threonine dehydratase: E5139_07345, E5139_16080.
* AMP <=> ADP. ATP + AMP <=> 2 ADP (R00127, EC 2.7.4.3). Catalysed by adenylate kinase: E5139_11805; adenylate kinase: E5139_15000.
* IMP <=> 1-(5'-Phosphoribosyl)-5-formamido-4-imidazolecarboxamide. IMP + H2O <=> 1-(5'-Phosphoribosyl)-5-formamido-4-imidazolecarboxamide (R01127, EC 3.5.4.10). Catalysed by IMP cyclohydrolase: E5139_07700.
* IMP <=> Xanthosine 5'-phosphate. IMP + NAD+ + H2O <=> Xanthosine 5'-phosphate + NADH + H+ (R01130, EC 1.1.1.205). Catalysed by IMP dehydrogenase: guaB (E5139_14915).
* Xanthosine 5'-phosphate <=> Xanthosine. Xanthosine 5'-phosphate + H2O <=> Xanthosine + Orthophosphate (R02719, EC 3.1.3.5). Catalysed by 5'/3'-nucleotidase: surE (E5139_14900).
* L-Asparagine <=> L-Aspartate. L-Asparagine + H2O <=> L-Aspartate + Ammonia (R00485, EC 3.5.1.1). Catalysed by L-asparaginase / beta-aspartyl-peptidase: E5139_10670.
* L-Asparagine <=> L-Aspartate. ATP + L-Aspartate + L-Glutamine + H2O <=> AMP + Diphosphate + L-Asparagine + L-Glutamate (R00578, EC 6.3.5.4). Catalysed by asparagine synthase (glutamine-hydrolysing): E5139_13050.
* N-Acetylornithine <=> L-Ornithine. N-Acetylornithine + H2O <=> Acetate + L-Ornithine (R00669, EC 3.5.1.16). Catalysed by acetylornithine deacetylase: E5139_04730.
* 5-Phosphoribosylamine <=> 5-Phospho-alpha-D-ribose 1-diphosphate. 5-Phosphoribosylamine + Diphosphate + L-Glutamate <=> L-Glutamine + 5-Phospho-alpha-D-ribose 1-diphosphate + H2O (R01072, EC 2.4.2.14). Catalysed by amidophosphoribosyltransferase: purF (E5139_13620).
* L-Leucine <=> 4-Methyl-2-oxopentanoate. L-Leucine + 2-Oxoglutarate <=> 4-Methyl-2-oxopentanoate + L-Glutamate (R01090, EC 2.6.1.42). Catalysed by branched-chain amino acid aminotransferase: E5139_01920, E5139_08720.
* Butanoyl-CoA <=> Crotonoyl-CoA. Butanoyl-CoA + FAD <=> FADH2 + Crotonoyl-CoA (R01175, EC 1.3.8.7). Catalysed by acyl-CoA dehydrogenase: E5139_13480.
* beta-D-Glucose <=> beta-D-Glucose 6-phosphate. ATP + beta-D-Glucose <=> ADP + beta-D-Glucose 6-phosphate (R01600, EC 2.7.1.2). Catalysed by glucokinase: E5139_13425, E5139_15695.
* alpha-D-Glucose <=> alpha-D-Glucose 6-phosphate. ATP + alpha-D-Glucose <=> ADP + alpha-D-Glucose 6-phosphate (R01786, EC 2.7.1.2). Catalysed by glucokinase: E5139_13425, E5139_15695.
* (S)-2-Methylbutanoyl-CoA <=> 2-Methylbut-2-enoyl-CoA. (S)-2-Methylbutanoyl-CoA + Acceptor <=> 2-Methylbut-2-enoyl-CoA + Reduced acceptor (R03172, EC 1.3.8.7). Catalysed by acyl-CoA dehydrogenase: E5139_13480.
* 5-Phosphoribosylamine <=> 5'-Phosphoribosylglycinamide. ATP + 5-Phosphoribosylamine + Glycine <=> ADP + Orthophosphate + 5'-Phosphoribosylglycinamide (R04144, EC 6.3.4.13). Catalysed by phosphoribosylamine---glycine ligase: purD (E5139_14715).
* 5'-Phosphoribosylglycinamide <=> 5'-Phosphoribosyl-N-formylglycinamide. 10-Formyltetrahydrofolate + 5'-Phosphoribosylglycinamide <=> Tetrahydrofolate + 5'-Phosphoribosyl-N-formylglycinamide (R04325, EC 2.1.2.2). Catalysed by phosphoribosylglycinamide/phosphoribosylaminoimidazolecarboxamide formyltransferase: purH (E5139_03005).
* 5'-Phosphoribosyl-N-formylglycinamide <=> 2-(Formamido)-N1-(5'-phosphoribosyl)acetamidine. ATP + 5'-Phosphoribosyl-N-formylglycinamide + L-Glutamine + H2O <=> ADP + Orthophosphate + 2-(Formamido)-N1-(5'-phosphoribosyl)acetamidine + L-Glutamate (R04463, EC 6.3.5.3). Catalysed by phosphoribosylformylglycinamidine synthase subunit PurS: purS (E5139_10280); phosphoribosylformylglycinamidine synthase subunit PurQ / glutaminase: purQ; phosphoribosylformylglycinamidine synthase subunit PurL: purL (E5139_12945).
* 2-(Formamido)-N1-(5'-phosphoribosyl)acetamidine <=> Aminoimidazole ribotide. ATP + 2-(Formamido)-N1-(5'-phosphoribosyl)acetamidine <=> ADP + Orthophosphate + Aminoimidazole ribotide (R04208, EC 6.3.3.1). Catalysed by phosphoribosylformylglycinamidine cyclo-ligase: E5139_01025.
* Aminoimidazole ribotide <=> 5-Carboxyamino-1-(5-phospho-D-ribosyl)imidazole. ATP + Aminoimidazole ribotide + HCO3- <=> ADP + Orthophosphate + 5-Carboxyamino-1-(5-phospho-D-ribosyl)imidazole (R07404, EC 6.3.4.18). Catalysed by 5-(carboxyamino)imidazole ribonucleotide synthase: E5139_12685.
* 5-Carboxyamino-1-(5-phospho-D-ribosyl)imidazole <=> 1-(5-Phospho-D-ribosyl)-5-amino-4-imidazolecarboxylate (R07405, EC 5.4.99.18). Catalysed by 5-(carboxyamino)imidazole ribonucleotide mutase: purE (E5139_12695).
* 1-(5-Phospho-D-ribosyl)-5-amino-4-imidazolecarboxylate <=> 1-(5'-Phosphoribosyl)-5-amino-4-(N-succinocarboxamide)-imidazole. ATP + 1-(5-Phospho-D-ribosyl)-5-amino-4-imidazolecarboxylate + L-Aspartate <=> ADP + Orthophosphate + 1-(5'-Phosphoribosyl)-5-amino-4-(N-succinocarboxamide)-imidazole (R04591, EC 6.3.2.6). Catalysed by phosphoribosylaminoimidazole-succinocarboxamide synthase: E5139_10255.
* 1-(5'-Phosphoribosyl)-5-amino-4-(N-succinocarboxamide)-imidazole <=> 1-(5'-Phosphoribosyl)-5-amino-4-imidazolecarboxamide. 1-(5'-Phosphoribosyl)-5-amino-4-(N-succinocarboxamide)-imidazole <=> Fumarate + 1-(5'-Phosphoribosyl)-5-amino-4-imidazolecarboxamide (R04559, EC 4.3.2.2). Catalysed by adenylosuccinate lyase: purB (E5139_03020).
* 1-(5'-Phosphoribosyl)-5-amino-4-imidazolecarboxamide <=> 1-(5'-Phosphoribosyl)-5-formamido-4-imidazolecarboxamide. 10-Formyltetrahydrofolate + 1-(5'-Phosphoribosyl)-5-amino-4-imidazolecarboxamide <=> Tetrahydrofolate + 1-(5'-Phosphoribosyl)-5-formamido-4-imidazolecarboxamide (R04560, EC 2.1.2.3). Catalysed by phosphoribosylglycinamide/phosphoribosylaminoimidazolecarboxamide formyltransferase: purH.
* Very-long-chain acyl-CoA <=> Very-long-chain alpha-carboxyacyl-CoA. ATP + Very-long-chain acyl-CoA + HCO3- <=> ADP + Orthophosphate + Very-long-chain alpha-carboxyacyl-CoA (R13256, EC 6.4.1.-). Catalysed by acetyl-CoA/propionyl-CoA/long-chain acyl-CoA carboxylase, biotin carboxylase, biotin carboxyl carrier protein: E5139_00145.
* Sucrose <=> D-Fructose. Sucrose + H2O <=> D-Fructose + D-Glucose (R00801, EC 3.2.1.26). Catalysed by beta-fructofuranosidase: E5139_12810.
* Prephytoene diphosphate <=> all-trans-Phytoene + Diphosphate (R07270, EC 2.5.1.32). Catalysed by 15-cis-phytoene synthase: E5139_04670.
* Enzyme N6-(dihydrolipoyl)lysine + NAD+ <=> Enzyme N6-(lipoyl)lysine + NADH + H+ (R07618, EC 1.8.1.4). Catalysed by dihydrolipoyl dehydrogenase: lpdA.

Other genes on the map:
* E5139_07055: acetylglutamate/acetylaminoadipate kinase [K05828; EC 2.7.2.17, 2.7.2.19]
* E5139_07050: N-acetyl-gamma-glutamyl-phosphate reductase [K05829; EC 1.2.1.103, 1.2.1.106]
* E5139_07060: aspartate aminotransferase family protein [K05830; EC 2.6.1.118, 2.6.1.124]
* E5139_09870: TIGR00300 family protein [K28013; EC 4.3.1.12]

The pathway described above: Biosynthesis of secondary metabolites - Halomicrobium mukohataei JP60
KEGG pathway halz01110

Modules complete in this genome:
* Valine/isoleucine biosynthesis, pyruvate => valine / 2-oxobutanoate => isoleucine (M00019)
* Cysteine biosynthesis, serine => cysteine (M00021)
* Tryptophan biosynthesis, chorismate => tryptophan (M00023)
* C10-C20 isoprenoid biosynthesis, bacteria (M00364)
* C10-C20 isoprenoid biosynthesis, archaea (M00365)
* Histidine biosynthesis, PRPP => histidine (M00026)
* Threonine biosynthesis, aspartate => homoserine => threonine (M00018)
* Leucine biosynthesis, 2-oxoisovalerate => 2-oxoisocaproate (M00432)
* C5 isoprenoid biosynthesis, mevalonate pathway, archaea (M00849)
* Heme biosynthesis, archaea, siroheme => heme (M00847)
* dTDP-L-Rha biosynthesis, Glc-1P => dTDP-L-Rha (M00793)
* Bacterioruberin biosynthesis, archaea, lycopene => bacterioruberin (M01041)

Related pathways:
* Glycolysis / Gluconeogenesis; Citrate cycle (TCA cycle); Pentose phosphate pathway; Ascorbate and aldarate metabolism; Steroid biosynthesis; Ubiquinone and other terpenoid-quinone biosynthesis; Arginine biosynthesis; Purine metabolism; Alanine, aspartate and glutamate metabolism; Glycine, serine and threonine metabolism; Monobactam biosynthesis; Cysteine and methionine metabolism; Valine, leucine and isoleucine degradation; Valine, leucine and isoleucine biosynthesis; Lysine biosynthesis; Histidine metabolism; Tryptophan metabolism; Phenylalanine, tyrosine and tryptophan biosynthesis; Novobiocin biosynthesis; Cyanoamino acid metabolism; Starch and sucrose metabolism; Streptomycin biosynthesis; Polyketide sugar unit biosynthesis; Acarbose and validamycin biosynthesis; Glycerophospholipid metabolism; alpha-Linolenic acid metabolism; Glyoxylate and dicarboxylate metabolism; Butanoate metabolism; Riboflavin metabolism; Pantothenate and CoA biosynthesis; Porphyrin metabolism; Terpenoid backbone biosynthesis; Carotenoid biosynthesis; Sesquiterpenoid and triterpenoid biosynthesis; Biosynthesis of various plant secondary metabolites
